Organism: Homo sapiens
Category: Metabolic

Description
A triglyceride (TG, triacylglycerol, TAG, or triacylglyceride) is an ester derived from glycerol and three fatty acids. Triglycerides are the main constituents of body fat in humans and other animals, as well as vegetable fat. They are also present in the blood to enable the bidirectional transference of adipose fat and blood glucose from the liver, and are a major component of human skin oils. (Wikipedia) De novo biosynthesis of triglycerides is also known as the phosphatidic acid pathway, and it is mainly associated with the liver and adipose tissue. All membrane-localized enzymes are coloured dark green in the image. First, dihydroxyacetone phosphate (or glycerone phosphate) from glycolysis is used by the cytosolic enzyme glycerol-3-phosphate dehydrogenase [NAD(+)] to synthesize sn-glycerol 3-phosphate. Second, the mitochondrial outer membrane enzyme glycerol-3-phosphate acyltransferase esterifies an acyl-group to the sn-1 position of sn-glycerol 3-phosphate to form 1-acyl-sn-glycerol 3-phosphate (lysophosphatidic acid or LPA). The next three steps are localized to the endoplasmic reticulum membrane. The enzyme 1-acyl-sn-glycerol-3-phosphate acyltransferase converts LPA into phosphatidic acid (1,2-diacyl-sn-glycerol 3-phosphate) by esterifying an acyl-group to the sn-2 position of the glycerol backbone. Next, magnesium-dependent phosphatidate phosphatase catalyzes the conversion of phosphatidic acid into diacylglycerol. Last, the enzyme diacylglycerol O-acyltransferase synthesizes triacylglycerol from diacylglycerol and a fatty acyl-CoA.

Proteins
Glycerol-3-phosphate acyltransferase 1, mitochondrial (GPAM, Q9HCL2); Glycerol-3-phosphate dehydrogenase [NAD(+)], cytoplasmic (GPD1, P21695); 1-acyl-sn-glycerol-3-phosphate acyltransferase alpha (AGPAT1, Q99943); Diacylglycerol O-acyltransferase 1 (DGAT1, O75907); Phosphatidate phosphatase LPIN1 (LPIN1, Q14693)

Metabolites
Anteisopentadecanoyl-CoA; Coenzyme A; DG(i-20:0/i-12:0/0:0); Dihydroxyacetone phosphate; Glycerol 3-phosphate; Hydrogen Ion; Isododecanoyl-CoA; Isoeicosanoyl-CoA; LPA(i-20:0/0:0); NAD; NADH; PA(i-20:0/i-12:0); Phosphate; TG(i-20:0/i-12:0/a-15:0); Water

Steps
1. NADH + Dihydroxyacetone phosphate + Hydrogen Ion => NAD + Glycerol 3-phosphate; catalyst: Glycerol-3-phosphate dehydrogenase [NAD(+)], cytoplasmic (GPD1)
2. Isoeicosanoyl-CoA + Glycerol 3-phosphate => Coenzyme A + LPA(i-20:0/0:0); catalyst: Glycerol-3-phosphate acyltransferase 1, mitochondrial (GPAM)
3. LPA(i-20:0/0:0) + Isododecanoyl-CoA => Coenzyme A + PA(i-20:0/i-12:0); catalyst: 1-acyl-sn-glycerol-3-phosphate acyltransferase alpha (AGPAT1)
4. PA(i-20:0/i-12:0) + Water => DG(i-20:0/i-12:0/0:0) + Phosphate; catalyst: Phosphatidate phosphatase LPIN1 (LPIN1)
5. Anteisopentadecanoyl-CoA + DG(i-20:0/i-12:0/0:0) => Coenzyme A + TG(i-20:0/i-12:0/a-15:0); catalyst: Diacylglycerol O-acyltransferase 1 (DGAT1)

Linked pathways
Glycolysis via Dihydroxyacetone phosphate

References
PMID 18238778, PMID 21873652, PMID 16214399, PMID 8944226, PMID 24549054, PMID 7772607, PMID 14702039, PMID 17974005

Pathway: De Novo Triacylglycerol Biosynthesis TG(i-20:0/i-12:0/a-15:0) (SMP0040373, PW041277)